Sulfur metabolism - Agarivorans sp. Z349TD_7
KEGG pathway agaz00920
Organism: Agarivorans sp. Z349TD_7 (Prokaryotes > Bacteria > other Gammaproteobacteria > Agarivorans)
Projected from a reference pathway through KEGG orthologs, so not all of it need apply to this organism.
Only part of this genome's gene assignments is listed here.
Class: Metabolism > Energy metabolism

Reactions:
* Sulfate <=> Adenylyl sulfate. ATP + Sulfate <=> Diphosphate + Adenylyl sulfate (R00529, EC 2.7.7.4). Catalysed by sulfate adenylyltransferase subunit 2: cysD (ACRRSZ_21515).
* Sulfite <=> Hydrogen sulfide. Hydrogen sulfide + 3 NADP+ + 3 H2O <=> Sulfite + 3 NADPH + 3 H+ (R00858, EC 1.8.1.2). Catalysed by sulfite reductase (NADPH) hemoprotein beta-component: cysI (ACRRSZ_03695).
